Methylglyoxal Metabolism in Kytococcus sedentarius DSM 20547
Subsystem of EMBL GEMs Kytococcus sedentarius DSM 20547, a genome-scale metabolic model of Kytococcus sedentarius DSM 20547. It holds 3 reactions and 6 genes.
The model file names no subsystems; reactions are grouped by the subsystem or pathway that their identifiers have in BiGG, VMH, KEGG or MetaCyc, so a group may be only a fragment of its pathway.

1. Hydroxyacylglutathione hydrolase (GLYOX), EC 3.1.2.6
   H2O + (R)-S-Lactoylglutathione -> Reduced glutathione + H+ + D-Lactate  (cytosol)
   Genes: WP_015779490.1 or WP_015780055.1 or WP_015780430.1

2. Methylglyoxal synthase (MGSA), EC 4.2.3.3
   Dihydroxyacetone phosphate -> Methylglyoxal + Phosphate  (cytosol)
   Genes: WP_012801675.1 (can also be spontaneous)

3. Aldose reductase (methylglyoxal) (ALR2), EC 1.1.1.-
   H+ + Methylglyoxal + NADPH -> Acetol + NADP+  (cytosol)
   Genes: WP_015779173.1 or LG285_RS07120